One subsystem of AGORA2 Escherichia coli O103H25 str CVM9340, a genome-scale metabolic model of Escherichia coli O103H25 str CVM9340, version 2.01: 7 reactions and 9 genes.

reaction | equation | compartment | EC | gene rule | PMID
UDP-apiose:apigenin 7-O-beta-D-glucoside 2-O-beta-D-apiofuranosyltransferase | Apigenin 7-O-beta-D-glucoside + UDP-apiose ⇌ Apigenin 7-O-[beta-D-apiosyl-(1->2)-beta-D-glucoside] + H+ + UDP | cytosol | - | BD78_RS23085 | -
ATP:L-arabinose 1-phosphotransferase | L-arabinose + ATP ⇌ ADP + beta-L-Arabinose 1-phosphate | cytosol | - | WP_000144047.1 or BD78_RS05245 | -
a-galactosidase (melibiose) | H2O + Melibiose → D-Galactose + D-glucose | cytosol | 3.2.1.22 | BD78_RS20095 | -
a-galactosidase (stachyose) | H2O + Stachyose ⇌ D-Galactose + Raffinose | cytosol | 3.2.1.22 | BD78_RS20095 | -
Raffinose galactohydrolase | H2O + Raffinose → D-Galactose + Sucrose | cytosol | 3.2.1.22 | BD78_RS20095 | -
sucrose hydrolyzing enzyme | H2O + Sucrose → D-Fructose + D-glucose | cytosol | 3.2.1.26 | WP_000281543.1 or BD78_RS09435 or BD78_RS06475 or WP_000649006.1 | -
Vicianin hydrolase | Benzaldehyde cyanohydrin + Vicianose ⇌ H2O + (R)-Vicianin | cytosol | - | BD78_RS01725 | -

Genes: BD78_RS23085, WP_000144047.1, BD78_RS05245, BD78_RS20095, WP_000281543.1, BD78_RS09435, BD78_RS06475, WP_000649006.1, BD78_RS01725

Subsystem: Plant polysaccharide degradation